Butanoate metabolism in Bacillus cereus VD156
Subsystem of AGORA2 Bacillus cereus VD156, a genome-scale metabolic model of Bacillus cereus VD156, version 2.01. It holds 12 reactions and 27 genes.

1. Acetyl-CoA:acetoacetyl-CoA transferase, reversible, EC 2.8.3.8
   Acetoacetyl-CoA + Acetate ⇌ Acetoacetate + Acetyl-CoA  (cytosol)
   Genes: IK7_RS17140 and IK7_RS17145

2. (R)-3-Hydroxybutanoate:NAD+ oxidoreductase, EC 1.1.1.30
   (R)-3-hydroxybutyrate + NAD+ ⇌ Acetoacetate + H+ + NADH  (cytosol)
   Genes: IK7_RS08070 or WP_000258426.1

3. acetoin dehydrogenase complex, EC 2.3.1.190
   (R)-Acetoin + CoA + NAD+ ⇌ Acetaldehyde + Acetyl-CoA + H+ + NADH  (cytosol)
   Genes: IK7_RS14795 and IK7_RS14790 and IK7_RS14800 and IK7_RS14785

4. Acetyl-CoA:butyrate-CoA transferase, reversible, EC 2.8.3.8
   Acetate + Butanoyl-CoA ⇌ Acetyl-CoA + Butyrate  (cytosol)
   Genes: IK7_RS17145 and IK7_RS17140

5. Butyrate kinase, reversible, EC 2.7.2.7
   ATP + Butyrate ⇌ ADP + Butanoyl phosphate  (cytosol)
   Genes: IK7_RS07375 or WP_000115780.1

6. acetolactate decarboxylase, EC 4.1.1.5
   (S)-2-Acetolactate + H+ → (R)-Acetoin + CO2  (cytosol)
   Genes: IK7_RS26790 or WP_000215009.1

7. R R butanediol dehydrogenase, EC 1.1.1.4
   R R 2 3 Butanediol + NAD+ ⇌ (R)-Acetoin + H+ + NADH  (cytosol)
   Genes: IK7_RS25745 or WP_000645827.1

8. Hydroxymethylglutaryl-CoA lyase, EC 4.1.3.4
   Hydroxymethylglutaryl-CoA → Acetoacetate + Acetyl-CoA  (cytosol)
   Genes: IK7_RS15940 or WP_000775421.1

9. acetoacetyl-CoA reductase reversible
   Acetoacetyl-CoA + H+ + NADPH → (S)-3-hydroxybutanoyl-CoA(4-) + NADP+  (cytosol)
   Genes: (WP_000473347.1 or IK7_RS01185 or WP_000538874.1) or (WP_000538874.1 or WP_000473347.1 or IK7_RS01185)

10. (S,S)-Butane-2,3-diol:NAD+ oxidoreductase, EC 1.1.1.76
   (S,S)-2,3-Butanediol + NAD+ ⇌ (S)-Acetoin + H+ + NADH  (cytosol)
   Genes: IK7_RS25745

11. acyl-CoA dehydrogenase (butanoyl-CoA), EC 1.3.8.1
   crotonoyl-CoA(4-) + H+ + NADH ⇌ Butanoyl-CoA + NAD+  (cytosol)
   Genes: IK7_RS01190 or IK7_RS13275 or IK7_RS01195 or IK7_RS29675 or IK7_RS27550 or IK7_RS16915 or IK7_RS02775

12. acyl-CoA dehydrogenase (butanoyl-CoA)
   Butanoyl-CoA + FAD → crotonoyl-CoA(4-) + FADH2  (cytosol)
   Genes: IK7_RS15955